# Cardiolipin Biosynthesis CL(18:1(9Z)/14:0/14:0/22:6(4Z,7Z,10Z,13Z,16Z,19Z)) (SMP0213856)

Organism: Homo sapiens
Category: Metabolite Pathway / Metabolic

## Description
Cardiolipin (CL) is an important component of the inner mitochondrial membrane where it constitutes about 20% of the total lipid composition. It is essential for the optimal function of numerous enzymes that are involved in mitochondrial energy metabolism (Wikipedia). Cardiolipin biosynthesis occurs mainly in the mitochondria, but there also exists an alternative synthesis route for CDP-diacylglycerol that takes place in the endoplasmic reticulum. This second route may supplement this pathway. All membrane-localized enzymes are coloured dark green in the image. First, dihydroxyacetone phosphate (or glycerone phosphate) from glycolysis is used by the cytosolic enzyme glycerol-3-phosphate dehydrogenase [NAD(+)] to synthesize sn-glycerol 3-phosphate. Second, the mitochondrial outer membrane enzyme glycerol-3-phosphate acyltransferase esterifies an acyl-group to the sn-1 position of sn-glycerol 3-phosphate to form 1-acyl-sn-glycerol 3-phosphate (lysophosphatidic acid or LPA). Third, the enzyme 1-acyl-sn-glycerol-3-phosphate acyltransferase converts LPA into phosphatidic acid (PA or 1,2-diacyl-sn-glycerol 3-phosphate) by esterifying an acyl-group to the sn-2 position of the glycerol backbone. PA is then transferred to the inner mitochondrial membrane to continue cardiolipin synthesis. Fourth, magnesium-dependent phosphatidate cytidylyltransferase catalyzes the conversion of PA into CDP-diacylglycerol. Fifth, CDP-diacylglycerol--glycerol-3-phosphate 3-phosphatidyltransferase synthesizes phosphatidylglycerophosphate (PGP). Sixth, phosphatidylglycerophosphatase and protein-tyrosine phosphatase dephosphorylates PGP to form phosphatidylglycerol (PG). Last, cardiolipin synthase catalyzes the synthesis of cardiolipin by transferring a phosphatidyl group from a second CDP-diacylglycerol to PG. It requires a divalent metal cation cofactor.

## Reactions among these elements
1. Dihydroxyacetone phosphate + NADH => Glycerol 3-phosphate + NAD; enzyme: Glycerol-3-phosphate dehydrogenase [NAD(+)], cytoplasmic (GPD1)
2. Oleoyl-CoA + Glycerol 3-phosphate => Coenzyme A + LysoPA(18:1(9Z)/0:0); enzyme: Glycerol-3-phosphate acyltransferase (GPAM), glycerol-3-phosphate acyltransferase

## Proteins
Glycerol-3-phosphate dehydrogenase [NAD(+)], cytoplasmic (GPD1, P21695); 1-Acyl-sn-glycerol-3-phosphate acyltransferase epsilon (AGPAT5, Q9NUQ2); Phosphatidate cytidylyltransferase 2 (CDS2, O95674); CDP-diacylglycerol--glycerol-3-phosphate 3-phosphatidyltransferase, mitochondrial (PGS1, Q32NB8); Phosphatidylglycerophosphatase and protein-tyrosine phosphatase 1 (PTPMT1, Q8WUK0); Cardiolipin synthase (CRLS1, Q9UJA2); Glycerol-3-phosphate acyltransferase

## Genes in the diagram
GPAM

## Metabolites
CDP-DG(18:1(9Z)/14:0); Coenzyme A; Cytidine monophosphate; Cytidine triphosphate; Dihydroxyacetone phosphate; Glycerol 3-phosphate; Hydrogen Ion; LysoPA(18:1(9Z)/0:0); NAD; NADH; Oleoyl-CoA; PA(18:1(9Z)/14:0); PG(16:0/16:0); PGP(18:1(9Z)/14:0); Phosphate; Pyrophosphate; Tetradecanoyl-CoA ; Water

## References
PMID 16678169, PMID 21173190, PMID 22409430, PMID 18238778, PMID 16460752, PMID 24549054, PMID 7772607, PMID 14702039, PMID 17974005